One subsystem of AP022324 (sDiegoMart/coralme), a genome-scale metabolic model of an organism or community that the file does not name: 3 reactions and 2 genes.
The model file names no subsystems; reactions are grouped by the subsystem or pathway that their identifiers have in BiGG, VMH, KEGG or MetaCyc, so a group may be only a fragment of its pathway.

1. R R  butanediol dehydrogenase, EC 1.1.1.4, 1.1.1.-, 1.1.1.303
   Nicotinamide adenine dinucleotide + R R 2 3 Butanediol <-> H+ + Nicotinamide adenine dinucleotide - reduced + R Acetoin  (cytosol)
   Genes: G_PA14_10230 [PPTS312_10440]

2. HCO3 equilibration reaction, EC 4.2.1.1
   H2O + CO2 <-> H+ + Bicarbonate  (cytosol)
   Genes: G_PA14_01240 [PPTS312_05660]

3. ACTD_1, EC 1.1.1.-, 1.1.1.303, 1.1.1.4
   H+ + Nicotinamide adenine dinucleotide - reduced + Diacetyl -> Nicotinamide adenine dinucleotide + R Acetoin  (cytosol)
   Genes: G_PA14_10230 [PPTS312_10440]

Genes: G_PA14_10230, G_PA14_01240

Subsystem: Butanoate metabolism